# Degradation of aromatic compounds - Muribaculum gordoncarteri
KEGG pathway mgod01220
Organism: Muribaculum gordoncarteri (Prokaryotes > Bacteria > Bacteroidota > Muribaculum)
Derived from the reference map by orthology, which does not show that the pathway is active here.
Class: Pathway map

Microorganisms are known to be capable of degrading diverse chemical substances including man-made chemicals in the environment that are mostly aromatic compounds. This diagram illustrates combination patterns of reaction modules for biodegradation of aromatic compounds, consisting of three main types of ring dihydroxylation modules, followed by meta- or ortho-cleavage modules, together with an optional preprocessing module for converting methyl group to carboxyl group on the aromatic ring.

Reactions
- 2-Hydroxymuconate <=> gamma-Oxalocrotonate (R03966, EC 5.3.2.6). Catalysed by 4-oxalocrotonate tautomerase: E7746_00415, E7746_00445.
- 2-Hydroxy-5-methyl-cis,cis-muconate <=> 2-Oxo-5-methyl-cis-muconate (R05389, EC 5.3.2.6). Catalysed by 4-oxalocrotonate tautomerase: E7746_00415, E7746_00445.
- 2-Carboxy-2,5-dihydro-5-oxofuran-2-acetate => 2-Oxo-2,3-dihydrofuran-5-acetate. 2-Carboxy-2,5-dihydro-5-oxofuran-2-acetate <=> 2-Oxo-2,3-dihydrofuran-5-acetate + CO2 (R03470, EC 4.1.1.44). Catalysed by 4-carboxymuconolactone decarboxylase: E7746_02685.
